Carbon metabolism - Sphingorhabdus lacus
KEGG pathway slaa01200
Organism: Sphingorhabdus lacus (Prokaryotes > Bacteria > Alphaproteobacteria > Sphingorhabdus)
The steps and any description are KEGG's general ones. This genome's genes are matched to them by orthology.
Only part of this genome's gene assignments is listed here.
Class: Pathway map

## Pentose phosphate pathway (Pentose phosphate cycle) (module M00004, complete in this genome)
(1) beta-D-Glucose 6-phosphate => D-Glucono-1,5-lactone 6-phosphate. beta-D-Glucose 6-phosphate + NADP+ <=> D-Glucono-1,5-lactone 6-phosphate + NADPH + H+ (R02736, EC 1.1.1.363, 1.1.1.49). Catalysed by glucose-6-phosphate 1-dehydrogenase: zwf (EUU25_02550). Alternatively: beta-D-Glucose 6-phosphate + NAD+ <=> D-Glucono-1,5-lactone 6-phosphate + NADH + H+ (R10907, EC 1.1.1.363). Catalysed by glucose-6-phosphate 1-dehydrogenase: zwf.
(2) D-Glucono-1,5-lactone 6-phosphate => 6-Phospho-D-gluconate. D-Glucono-1,5-lactone 6-phosphate + H2O <=> 6-Phospho-D-gluconate (R02035, EC 3.1.1.31). Catalysed by 6-phosphogluconolactonase: pgl (EUU25_02570).
(3) 6-Phospho-D-gluconate => D-Ribulose 5-phosphate. 6-Phospho-D-gluconate + NADP+ <=> D-Ribulose 5-phosphate + CO2 + NADPH + H+ (R01528, EC 1.1.1.44). Catalysed by 6-phosphogluconate dehydrogenase: gnd (EUU25_06210). Alternatively: 6-Phospho-D-gluconate + NAD+ <=> D-Ribulose 5-phosphate + CO2 + NADH + H+ (R10221, EC 1.1.1.343). Catalysed by 6-phosphogluconate dehydrogenase: gnd.
(4) D-Ribulose 5-phosphate <=> D-Xylulose 5-phosphate (R01529, EC 5.1.3.1). Catalysed by ribulose-phosphate 3-epimerase: EUU25_13060.
(5) From the product of step 3: D-Ribulose 5-phosphate <=> D-Ribose 5-phosphate. D-Ribose 5-phosphate <=> D-Ribulose 5-phosphate (R01056, EC 5.3.1.6). Catalysed by ribose 5-phosphate isomerase B: rpiB (EUU25_05900).
(6) D-Ribose 5-phosphate + D-Xylulose 5-phosphate <=> Sedoheptulose 7-phosphate + D-Glyceraldehyde 3-phosphate. Sedoheptulose 7-phosphate + D-Glyceraldehyde 3-phosphate <=> D-Ribose 5-phosphate + D-Xylulose 5-phosphate (R01641, EC 2.2.1.1). Catalysed by transketolase: tkt (EUU25_04395).
(7) Sedoheptulose 7-phosphate + D-Glyceraldehyde 3-phosphate <=> D-Erythrose 4-phosphate + D-Fructose 6-phosphate (R08575, EC 2.2.1.2). Catalysed by transaldolase: EUU25_00005, fsa (EUU25_09900), fsa (EUU25_16420).
(8) D-Erythrose 4-phosphate + D-Xylulose 5-phosphate <=> D-Fructose 6-phosphate + D-Glyceraldehyde 3-phosphate. D-Fructose 6-phosphate + D-Glyceraldehyde 3-phosphate <=> D-Erythrose 4-phosphate + D-Xylulose 5-phosphate (R01067, EC 2.2.1.1). Catalysed by transketolase: tkt.
(9) D-Fructose 6-phosphate <=> alpha-D-Glucose 6-phosphate. alpha-D-Glucose 6-phosphate <=> D-Fructose 6-phosphate (R13199, EC 5.3.1.9). Catalysed by glucose-6-phosphate isomerase: EUU25_04005.
(10) alpha-D-Glucose 6-phosphate <=> beta-D-Glucose 6-phosphate (R02739, EC 5.3.1.9). Catalysed by glucose-6-phosphate isomerase: EUU25_04005.

## Citrate cycle (TCA cycle, Krebs cycle) (module M00009, complete in this genome)
(1) Acetyl-CoA + Oxaloacetate <=> Citrate. Citrate + CoA <=> Acetyl-CoA + H2O + Oxaloacetate (R00351, EC 2.3.3.1). Catalysed by citrate synthase: EUU25_04235, EUU25_10530.
(2) Citrate => Isocitrate. Citrate <=> cis-Aconitate + H2O (R01325, EC 4.2.1.3). Catalysed by aconitate hydratase: acnA (EUU25_02775). Then: Isocitrate <=> cis-Aconitate + H2O (R01900, EC 4.2.1.3). Catalysed by aconitate hydratase: acnA. Alternatively: Citrate <=> Isocitrate (R01324, EC 4.2.1.3). Catalysed by aconitate hydratase: acnA.
(3) Isocitrate => 2-Oxoglutarate. Isocitrate + NADP+ <=> Oxalosuccinate + NADPH + H+ (R01899, EC 1.1.1.42). Catalysed by isocitrate dehydrogenase: EUU25_05695. Then: Oxalosuccinate <=> 2-Oxoglutarate + CO2 (R00268, EC 1.1.1.42). Catalysed by isocitrate dehydrogenase: EUU25_05695. Alternatively: Isocitrate + NADP+ <=> 2-Oxoglutarate + CO2 + NADPH + H+ (R00267, EC 1.1.1.42). Catalysed by isocitrate dehydrogenase: EUU25_05695.
(4) 2-Oxoglutarate + Enzyme N6-(lipoyl)lysine => [Dihydrolipoyllysine-residue succinyltransferase] S-succinyldihydrolipoyllysine. 2-Oxoglutarate + Thiamin diphosphate <=> 3-Carboxy-1-hydroxypropyl-ThPP + CO2 (R00621, EC 1.2.4.2). Catalysed by 2-oxoglutarate dehydrogenase E1 component: EUU25_12500. Then: 3-Carboxy-1-hydroxypropyl-ThPP + Enzyme N6-(lipoyl)lysine <=> [Dihydrolipoyllysine-residue succinyltransferase] S-succinyldihydrolipoyllysine + Thiamin diphosphate (R03316, EC 1.2.4.2). Catalysed by 2-oxoglutarate dehydrogenase E1 component: EUU25_12500. Alternatively: 2-Oxoglutarate + Enzyme N6-(lipoyl)lysine <=> [Dihydrolipoyllysine-residue succinyltransferase] S-succinyldihydrolipoyllysine + CO2 (R01700, EC 1.2.4.2). Catalysed by 2-oxoglutarate dehydrogenase E1 component: EUU25_12500.
(5) [Dihydrolipoyllysine-residue succinyltransferase] S-succinyldihydrolipoyllysine => Succinyl-CoA + Enzyme N6-(dihydrolipoyl)lysine. Succinyl-CoA + Enzyme N6-(dihydrolipoyl)lysine <=> CoA + [Dihydrolipoyllysine-residue succinyltransferase] S-succinyldihydrolipoyllysine (R02570, EC 2.3.1.61). Catalysed by 2-oxoglutarate dehydrogenase E2 component (dihydrolipoamide succinyltransferase): odhB (EUU25_12505).
(6) Enzyme N6-(dihydrolipoyl)lysine => Enzyme N6-(lipoyl)lysine. Enzyme N6-(dihydrolipoyl)lysine + NAD+ <=> Enzyme N6-(lipoyl)lysine + NADH + H+ (R07618, EC 1.8.1.4). Catalysed by dihydrolipoyl dehydrogenase: lpdA (EUU25_03880), lpdA (EUU25_12510).
  Alternative to steps 4-5: 2-Oxoglutarate <=> Succinyl-CoA. 2 Reduced ferredoxin + Succinyl-CoA + CO2 + 2 H+ <=> 2 Oxidized ferredoxin + 2-Oxoglutarate + CoA (R01197, EC 1.2.7.11, 1.2.7.3). Catalysed by 2-oxoglutarate/2-oxoacid ferredoxin oxidoreductase subunit alpha: EUU25_05570; 2-oxoglutarate/2-oxoacid ferredoxin oxidoreductase subunit beta: EUU25_05565.
(7) Succinyl-CoA <=> Succinate. ATP + Succinate + CoA <=> ADP + Orthophosphate + Succinyl-CoA (R00405, EC 6.2.1.5). Catalysed by succinyl-CoA synthetase alpha subunit: sucD (EUU25_12495); succinyl-CoA synthetase beta subunit: EUU25_11805.
(8) Succinate <=> Fumarate. Quinone + Succinate <=> Hydroquinone + Fumarate (R02164, EC 1.3.5.1). Catalysed by succinate dehydrogenase flavoprotein subunit: EUU25_04735; succinate dehydrogenase iron-sulfur subunit: EUU25_12470; succinate dehydrogenase cytochrome b subunit: sdhC (EUU25_04745); succinate dehydrogenase membrane anchor subunit: sdhD (EUU25_04740).
(9) Fumarate <=> (S)-Malate. (S)-Malate <=> Fumarate + H2O (R01082, EC 4.2.1.2). Catalysed by fumarate hydratase, class I: EUU25_15570; fumarate hydratase, class II: fumC (EUU25_02860).
(10) (S)-Malate <=> Oxaloacetate. (S)-Malate + NAD+ <=> Oxaloacetate + NADH + H+ (R00342, EC 1.1.1.37). Catalysed by malate dehydrogenase: mdh (EUU25_12490).

## Glycolysis, core module involving three-carbon compounds (module M00002, complete in this genome)
(1) Glycerone phosphate <=> D-Glyceraldehyde 3-phosphate. D-Glyceraldehyde 3-phosphate <=> Glycerone phosphate (R01015, EC 5.3.1.1). Catalysed by triosephosphate isomerase (TIM): EUU25_04180.
(2) D-Glyceraldehyde 3-phosphate <=> 3-Phospho-D-glyceroyl phosphate. D-Glyceraldehyde 3-phosphate + Orthophosphate + NAD+ <=> 3-Phospho-D-glyceroyl phosphate + NADH + H+ (R01061, EC 1.2.1.12). Catalysed by glyceraldehyde 3-phosphate dehydrogenase (phosphorylating): gap (EUU25_04390).
(3) 3-Phospho-D-glyceroyl phosphate <=> 3-Phospho-D-glycerate. ATP + 3-Phospho-D-glycerate <=> ADP + 3-Phospho-D-glyceroyl phosphate (R01512, EC 2.7.2.3). Catalysed by phosphoglycerate kinase: EUU25_04385.
(4) 3-Phospho-D-glycerate <=> 2-Phospho-D-glycerate. 2-Phospho-D-glycerate <=> 3-Phospho-D-glycerate (R01518, EC 5.4.2.11). Catalysed by 2,3-bisphosphoglycerate-dependent phosphoglycerate mutase: EUU25_11775.
(5) 2-Phospho-D-glycerate <=> Phosphoenolpyruvate. 2-Phospho-D-glycerate <=> Phosphoenolpyruvate + H2O (R00658, EC 4.2.1.11). Catalysed by enolase 1/2/3: EUU25_04935.
(6) Phosphoenolpyruvate => Pyruvate. ATP + Pyruvate <=> ADP + Phosphoenolpyruvate (R00200, EC 2.7.1.40). Catalysed by pyruvate kinase: pyk (EUU25_10905).

## Glyoxylate cycle (module M00012, complete in this genome)
(1) Acetyl-CoA + Oxaloacetate <=> Citrate. Reaction R00351 (EUU25_04235, EUU25_10530), as in step 1 of module M00009.
(2) Citrate => cis-Aconitate. Reaction R01325 (acnA), as in step 2 of module M00009.
(3) cis-Aconitate => Isocitrate. Reaction R01900 (acnA), as in step 2 of module M00009.
(4) Isocitrate => Glyoxylate. Isocitrate <=> Succinate + Glyoxylate (R00479, EC 4.1.3.1). Catalysed by isocitrate/methylisocitrate lyase: EUU25_04690.
(5) Acetyl-CoA + Glyoxylate => (S)-Malate. (S)-Malate + CoA <=> Acetyl-CoA + H2O + Glyoxylate (R00472, EC 2.3.3.9). Catalysed by malate synthase: EUU25_00350. Alternatively: L-Malyl-CoA <=> Acetyl-CoA + Glyoxylate (R00473). Then: L-Malyl-CoA + H2O <=> (S)-Malate + CoA (R10612, EC 3.1.2.30). Catalysed by (3S)-malyl-CoA thioesterase: EUU25_05605.
(6) (S)-Malate <=> Oxaloacetate. Reaction R00342 (mdh), as in step 10 of module M00009.

## Entner-Doudoroff pathway, glucose-6P => glyceraldehyde-3P + pyruvate (module M00008, complete in this genome)
(1) beta-D-Glucose 6-phosphate => D-Glucono-1,5-lactone 6-phosphate. Reaction R02736 (zwf), as in step 1 of module M00004.
(2) D-Glucono-1,5-lactone 6-phosphate => 6-Phospho-D-gluconate. Reaction R02035 (pgl), as in step 2 of module M00004.
(3) 6-Phospho-D-gluconate => 2-Dehydro-3-deoxy-6-phospho-D-gluconate. 6-Phospho-D-gluconate <=> 2-Dehydro-3-deoxy-6-phospho-D-gluconate + H2O (R02036, EC 4.2.1.12). Catalysed by phosphogluconate dehydratase: EUU25_02555.
(4) 2-Dehydro-3-deoxy-6-phospho-D-gluconate <=> D-Glyceraldehyde 3-phosphate + Pyruvate (R05605, EC 4.1.2.14). Catalysed by 2-dehydro-3-deoxyphosphogluconate aldolase / (4S)-4-hydroxy-2-oxoglutarate aldolase: eda (EUU25_02565).

## Glycine cleavage system (module M00621, complete in this genome)
(1) Glycine + Lipoylprotein <=> [Protein]-S8-aminomethyldihydrolipoyllysine + CO2 (R03425, EC 1.4.4.2). Catalysed by glycine cleavage system P protein (glycine dehydrogenase) subunit 1: EUU25_06605; glycine cleavage system P protein (glycine dehydrogenase) subunit 2: EUU25_06600.
(2) [Protein]-S8-aminomethyldihydrolipoyllysine + Tetrahydrofolate <=> Dihydrolipoylprotein + 5,10-Methylenetetrahydrofolate + Ammonia (R04125, EC 2.1.2.10). Catalysed by glycine cleavage system T protein (aminomethyltransferase): gcvT (EUU25_06615).
(3) Dihydrolipoylprotein => Lipoylprotein. Dihydrolipoylprotein + NAD+ <=> Lipoylprotein + NADH + H+ (R03815, EC 1.8.1.4). Catalysed by dihydrolipoyl dehydrogenase: lpdA.
(4) From the substrate of step 2: Glycine + Tetrahydrofolate => Ammonia + 5,10-Methylenetetrahydrofolate. Glycine + Tetrahydrofolate + NAD+ <=> 5,10-Methylenetetrahydrofolate + Ammonia + CO2 + NADH + H+ (R01221, EC 1.4.1.27). Catalysed by glycine cleavage system P protein (glycine dehydrogenase) subunit 1: EUU25_06605; glycine cleavage system P protein (glycine dehydrogenase) subunit 2: EUU25_06600; dihydrolipoyl dehydrogenase: lpdA; glycine cleavage system T protein (aminomethyltransferase): gcvT; glycine cleavage system H protein: gcvH (EUU25_06610).

## Serine biosynthesis, glycerate-3P => serine (module M00020, complete in this genome)
(1) 3-Phospho-D-glycerate => 3-Phosphonooxypyruvate. 3-Phospho-D-glycerate + NAD+ <=> 3-Phosphonooxypyruvate + NADH + H+ (R01513, EC 1.1.1.95). Catalysed by D-3-phosphoglycerate dehydrogenase / 2-oxoglutarate reductase: EUU25_01700.
(2) 3-Phosphonooxypyruvate => O-Phospho-L-serine. O-Phospho-L-serine + 2-Oxoglutarate <=> 3-Phosphonooxypyruvate + L-Glutamate (R04173, EC 2.6.1.52). Catalysed by phosphoserine aminotransferase: EUU25_01695.
(3) O-Phospho-L-serine => L-Serine. O-Phospho-L-serine + H2O <=> L-Serine + Orthophosphate (R00582, EC 3.1.3.3). Catalysed by phosphoserine phosphatase: serB (EUU25_03440).

## Propanoyl-CoA metabolism, propanoyl-CoA => succinyl-CoA (module M00741, complete in this genome)
(1) Propanoyl-CoA => (S)-Methylmalonyl-CoA. ATP + Propanoyl-CoA + HCO3- <=> ADP + Orthophosphate + (S)-Methylmalonyl-CoA (R01859, EC 6.4.1.3). Catalysed by propionyl-CoA carboxylase alpha subunit: EUU25_03945; propionyl-CoA carboxylase beta subunit: EUU25_03980.
(2) (S)-Methylmalonyl-CoA => (R)-Methylmalonyl-CoA. (R)-Methylmalonyl-CoA <=> (S)-Methylmalonyl-CoA (R02765, EC 5.1.99.1). Catalysed by methylmalonyl-CoA/ethylmalonyl-CoA epimerase: mce (EUU25_03970).
(3) (R)-Methylmalonyl-CoA <=> Succinyl-CoA (R00833, EC 5.4.99.2). Catalysed by methylmalonyl-CoA mutase: EUU25_03960.

## Cysteine biosynthesis, serine => cysteine (module M00021, complete in this genome)
(1) L-Serine => O-Acetyl-L-serine. L-Serine + Acetyl-CoA <=> O-Acetyl-L-serine + CoA (R00586, EC 2.3.1.30). Catalysed by serine O-acetyltransferase: EUU25_15785.
(2) O-Acetyl-L-serine + Hydrogen sulfide => L-Cysteine. O-Acetyl-L-serine + Hydrogen sulfide <=> L-Cysteine + Acetate (R00897, EC 2.5.1.47). Catalysed by cysteine synthase: cysK (EUU25_03475), EUU25_06725.

## CAM (Crassulacean acid metabolism), light (module M00169, complete in this genome)
(1) (S)-Malate <=> Pyruvate + CO2. (S)-Malate + NADP+ <=> Pyruvate + CO2 + NADPH + H+ (R00216, EC 1.1.1.40). Catalysed by malate dehydrogenase (oxaloacetate-decarboxylating)(NADP+): EUU25_12790.
(2) Pyruvate => Phosphoenolpyruvate. ATP + Pyruvate + Orthophosphate <=> AMP + Phosphoenolpyruvate + Diphosphate (R00206, EC 2.7.9.1). Catalysed by pyruvate, orthophosphate dikinase: EUU25_08195.

## Reductive pentose phosphate cycle (Calvin cycle) (module M00165, partly present)
(1) CO2 + D-Ribulose 1,5-bisphosphate => 3-Phospho-D-glycerate. Reaction R00024.
(2) 3-Phospho-D-glycerate <=> 3-Phospho-D-glyceroyl phosphate. Reaction R01512 (EUU25_04385), as in step 3 of module M00002.
(3) 3-Phospho-D-glyceroyl phosphate <=> D-Glyceraldehyde 3-phosphate. Reaction R01061 (gap), as in step 2 of module M00002.
(4) D-Glyceraldehyde 3-phosphate <=> Glycerone phosphate. Reaction R01015 (EUU25_04180), as in step 1 of module M00002.
(5) D-Glyceraldehyde 3-phosphate + Glycerone phosphate <=> D-Fructose 1,6-bisphosphate. D-Fructose 1,6-bisphosphate <=> Glycerone phosphate + D-Glyceraldehyde 3-phosphate (R01068, EC 4.1.2.13). Catalysed by fructose-bisphosphate aldolase, class I: EUU25_04380.
(6) D-Fructose 1,6-bisphosphate => D-Fructose 6-phosphate. D-Fructose 1,6-bisphosphate + H2O <=> D-Fructose 6-phosphate + Orthophosphate (R00762, EC 3.1.3.11). Catalysed by fructose-1,6-bisphosphatase II / sedoheptulose-1,7-bisphosphatase: glpX (EUU25_11970).
(7) D-Fructose 6-phosphate + D-Glyceraldehyde 3-phosphate <=> D-Erythrose 4-phosphate + D-Xylulose 5-phosphate. Reaction R01067 (tkt), as in step 8 of module M00004.
(8) D-Erythrose 4-phosphate + Glycerone phosphate => Sedoheptulose 1,7-bisphosphate. Sedoheptulose 1,7-bisphosphate <=> Glycerone phosphate + D-Erythrose 4-phosphate (R01829, EC 4.1.2.13). Catalysed by fructose-bisphosphate aldolase, class I: EUU25_04380.
(9) From the product of step 7: D-Erythrose 4-phosphate + D-Fructose 6-phosphate <=> Sedoheptulose 7-phosphate + D-Glyceraldehyde 3-phosphate. Reaction R08575 (EUU25_00005, fsa), as in step 7 of module M00004.
(10) From the product of step 8: Sedoheptulose 1,7-bisphosphate => Sedoheptulose 7-phosphate. Sedoheptulose 1,7-bisphosphate + H2O <=> Sedoheptulose 7-phosphate + Orthophosphate (R01845, EC 3.1.3.11, 3.1.3.37). Catalysed by fructose-1,6-bisphosphatase II / sedoheptulose-1,7-bisphosphatase: glpX.
(11) Sedoheptulose 7-phosphate + D-Glyceraldehyde 3-phosphate <=> D-Ribose 5-phosphate + D-Xylulose 5-phosphate. Reaction R01641 (tkt), as in step 6 of module M00004.
(12) D-Ribose 5-phosphate <=> D-Ribulose 5-phosphate. Reaction R01056 (rpiB), as in step 5 of module M00004.
(13) From the product of step 11: D-Xylulose 5-phosphate <=> D-Ribulose 5-phosphate. Reaction R01529 (EUU25_13060), as in step 4 of module M00004.
(14) D-Ribulose 5-phosphate => D-Ribulose 1,5-bisphosphate. Reaction R01523.

## Reductive citrate cycle (Arnon-Buchanan cycle) (module M00173, partly present)
(1) Acetyl-CoA <=> Pyruvate. 2 Reduced ferredoxin + Acetyl-CoA + CO2 + 2 H+ <=> 2 Oxidized ferredoxin + Pyruvate + CoA (R01196, EC 1.2.7.11). Catalysed by 2-oxoglutarate/2-oxoacid ferredoxin oxidoreductase subunit alpha: EUU25_05570; 2-oxoglutarate/2-oxoacid ferredoxin oxidoreductase subunit beta: EUU25_05565.
(2) Pyruvate => Phosphoenolpyruvate. Reaction R00206 (EUU25_08195), as in step 2 of module M00169.
(3) Phosphoenolpyruvate => Oxaloacetate. Orthophosphate + Oxaloacetate <=> H2O + Phosphoenolpyruvate + CO2 (R00345, EC 4.1.1.31). Catalysed by phosphoenolpyruvate carboxylase: EUU25_12290.
(4) Oxaloacetate <=> (S)-Malate. Reaction R00342 (mdh), as in step 10 of module M00009.
(5) (S)-Malate <=> Fumarate. Reaction R01082 (EUU25_15570, fumC), as in step 9 of module M00009.
(6) Fumarate <=> Succinate. Reaction R02164 (EUU25_04735, EUU25_12470, sdhC, sdhD), as in step 8 of module M00009.
(7) Succinate <=> Succinyl-CoA. Reaction R00405 (sucD, EUU25_11805), as in step 7 of module M00009.
(8) Succinyl-CoA <=> 2-Oxoglutarate. Reaction R01197 (EUU25_05570, EUU25_05565), as in the alternative to steps 4-5 of module M00009.
(9) 2-Oxoglutarate <=> Isocitrate. Reaction R00267 (EUU25_05695), as in step 3 of module M00009.
(10) Isocitrate => cis-Aconitate. Reaction R01900 (acnA), as in step 2 of module M00009.
(11) cis-Aconitate => Citrate. Reaction R01325 (acnA), as in step 2 of module M00009.
(12) Citrate => (3S)-Citryl-CoA. Reaction R01322.
(13) (3S)-Citryl-CoA => Oxaloacetate + Acetyl-CoA. Reaction R00354.

## Ethylmalonyl pathway (module M00373, partly present)
(1) Acetyl-CoA <=> Acetoacetyl-CoA. 2 Acetyl-CoA <=> CoA + Acetoacetyl-CoA (R00238, EC 2.3.1.16, 2.3.1.9). Catalysed by acetyl-CoA C-acetyltransferase: EUU25_02520, EUU25_06495, EUU25_08400, EUU25_08570, EUU25_11490, EUU25_11515, EUU25_14950, EUU25_15710.
(2) Acetoacetyl-CoA <=> (R)-3-Hydroxybutanoyl-CoA. (R)-3-Hydroxybutanoyl-CoA + NADP+ <=> Acetoacetyl-CoA + NADPH + H+ (R01977, EC 1.1.1.36). Catalysed by acetoacetyl-CoA reductase: phbB (EUU25_09670).
(3) (R)-3-Hydroxybutanoyl-CoA <=> Crotonoyl-CoA. Reaction R03027.
(4) Crotonoyl-CoA => (2S)-Ethylmalonyl-CoA. Reaction R09291.
(5) (2S)-Ethylmalonyl-CoA <=> (2R)-Ethylmalonyl-CoA (R09979, EC 5.1.99.1). Catalysed by methylmalonyl-CoA/ethylmalonyl-CoA epimerase: mce.
(6) (2R)-Ethylmalonyl-CoA => (2S)-Methylsuccinyl-CoA. Reaction R09292.
(7) (2S)-Methylsuccinyl-CoA => 2-Methylfumaryl-CoA. (2S)-Methylsuccinyl-CoA + Electron-transferring flavoprotein <=> 2-Methylfumaryl-CoA + Reduced electron-transferring flavoprotein (R09293, EC 1.3.8.12). Catalysed by (2S)-methylsuccinyl-CoA dehydrogenase: EUU25_06490.
(8) 2-Methylfumaryl-CoA <=> L-erythro-3-Methylmalyl-CoA. Reaction R05076.
(9) L-erythro-3-Methylmalyl-CoA <=> Propanoyl-CoA + Glyoxylate. Reaction R00934.
(10) Glyoxylate <=> L-Malyl-CoA. Reaction R00473.
(11) L-Malyl-CoA => (S)-Malate. Reaction R10612 (EUU25_05605), as in step 5 of module M00012.
(12) From the product of step 9: Propanoyl-CoA => (S)-Methylmalonyl-CoA. Reaction R01859 (EUU25_03945, EUU25_03980), as in step 1 of module M00741.
(13) (S)-Methylmalonyl-CoA => (R)-Methylmalonyl-CoA. Reaction R02765 (mce), as in step 2 of module M00741.
(14) (R)-Methylmalonyl-CoA => Succinyl-CoA. Reaction R00833 (EUU25_03960), as in step 3 of module M00741.

## Further reactions
  Acetyl-CoA => Malonyl-CoA. ATP + Acetyl-CoA + HCO3- <=> ADP + Orthophosphate + Malonyl-CoA (R00742, EC 6.4.1.2). Catalysed by acetyl-CoA carboxylase, biotin carboxylase subunit: accC (EUU25_15080); acetyl-CoA carboxylase carboxyl transferase subunit alpha: EUU25_07655; acetyl-CoA carboxylase carboxyl transferase subunit beta: EUU25_03535; acetyl-CoA carboxylase biotin carboxyl carrier protein: accB (EUU25_15085).
  3-Hydroxypropionyl-CoA => Propenoyl-CoA. 3-Hydroxypropionyl-CoA <=> Propenoyl-CoA + H2O (R03045, EC 4.2.1.17). Catalysed by 3-hydroxyacyl-CoA dehydrogenase / enoyl-CoA hydratase / 3-hydroxybutyryl-CoA epimerase: EUU25_02525.
  2-Methylfumaryl-CoA <=> 3-Methylfumaryl-CoA (R09283, EC 5.4.1.3). Catalysed by 2-methylfumaryl-CoA isomerase: EUU25_06500.
  3-Methylfumaryl-CoA => (3S)-Citramalyl-CoA. 3-Methylfumaryl-CoA + H2O <=> (3S)-Citramalyl-CoA (R09282, EC 4.2.1.153). Catalysed by 3-methylfumaryl-CoA hydratase: EUU25_00770, EUU25_06485.
  Crotonoyl-CoA <=> (S)-3-Hydroxybutanoyl-CoA. (S)-3-Hydroxybutanoyl-CoA <=> Crotonoyl-CoA + H2O (R03026, EC 4.2.1.17). Catalysed by 3-hydroxyacyl-CoA dehydrogenase / enoyl-CoA hydratase / 3-hydroxybutyryl-CoA epimerase: EUU25_02525.
  (S)-3-Hydroxybutanoyl-CoA <=> Acetoacetyl-CoA. (S)-3-Hydroxybutanoyl-CoA + NAD+ <=> Acetoacetyl-CoA + NADH + H+ (R01975, EC 1.1.1.35). Catalysed by 3-hydroxyacyl-CoA dehydrogenase / enoyl-CoA hydratase / 3-hydroxybutyryl-CoA epimerase: EUU25_02525; 3-hydroxyacyl-CoA dehydrogenase: EUU25_08520, EUU25_14090.
  alpha-D-Glucose => alpha-D-Glucose 6-phosphate. ATP + alpha-D-Glucose <=> ADP + alpha-D-Glucose 6-phosphate (R01786, EC 2.7.1.2). Catalysed by glucokinase: glk (EUU25_02560).
  Glycine => L-Serine. 5,10-Methylenetetrahydrofolate + Glycine + H2O <=> Tetrahydrofolate + L-Serine (R00945, EC 2.1.2.1). Catalysed by glycine hydroxymethyltransferase: EUU25_05905.
  Acetate => Acetyl-CoA. ATP + Acetate + CoA <=> AMP + Diphosphate + Acetyl-CoA (R00235, EC 6.2.1.1). Catalysed by acetyl-CoA synthetase: acs (EUU25_02510).
  10-Formyltetrahydrofolate => 5,10-Methenyltetrahydrofolate. 5,10-Methenyltetrahydrofolate + H2O <=> 10-Formyltetrahydrofolate + H+ (R01655, EC 3.5.4.9). Catalysed by methylenetetrahydrofolate dehydrogenase (NADP+) / methenyltetrahydrofolate cyclohydrolase: folD (EUU25_12820).
  5,10-Methenyltetrahydrofolate => 5,10-Methylenetetrahydrofolate. 5,10-Methylenetetrahydrofolate + NADP+ <=> 5,10-Methenyltetrahydrofolate + NADPH (R01220, EC 1.5.1.5). Catalysed by methylenetetrahydrofolate dehydrogenase (NADP+) / methenyltetrahydrofolate cyclohydrolase: folD.
  5,10-Methylenetetrahydrofolate => 5-Methyltetrahydrofolate. 5-Methyltetrahydrofolate + NAD+ <=> 5,10-Methylenetetrahydrofolate + NADH + H+ (R07168, EC 1.5.1.54). Catalysed by methylenetetrahydrofolate reductase (NADH): EUU25_11900.
  3-Oxopropanoate => Acetyl-CoA. 3-Oxopropanoate + CoA + NAD+ <=> Acetyl-CoA + CO2 + NADH + H+ (R00705, EC 1.2.1.18, 1.2.1.27). Catalysed by malonate-semialdehyde dehydrogenase (acetylating) / methylmalonate-semialdehyde dehydrogenase: EUU25_16155.
  3-Oxopropanoate => Acetyl-CoA. 3-Oxopropanoate + CoA + NADP+ <=> Acetyl-CoA + CO2 + NADPH + H+ (R00706, EC 1.2.1.18). Catalysed by malonate-semialdehyde dehydrogenase (acetylating) / methylmalonate-semialdehyde dehydrogenase: EUU25_16155.
  Oxaloacetate => Phosphoenolpyruvate. ATP + Oxaloacetate <=> ADP + Phosphoenolpyruvate + CO2 (R00341, EC 4.1.1.49). Catalysed by phosphoenolpyruvate carboxykinase (ATP): EUU25_05640.
  D-Ribose 5-phosphate <=> 5-Phospho-alpha-D-ribose 1-diphosphate. ATP + D-Ribose 5-phosphate <=> AMP + 5-Phospho-alpha-D-ribose 1-diphosphate (R01049, EC 2.7.6.1). Catalysed by ribose-phosphate pyrophosphokinase: prs (EUU25_06205), EUU25_12940.
  (Z)-But-2-ene-1,2,3-tricarboxylate <=> (2S,3R)-3-Hydroxybutane-1,2,3-tricarboxylate. (2S,3R)-3-Hydroxybutane-1,2,3-tricarboxylate <=> (Z)-But-2-ene-1,2,3-tricarboxylate + H2O (R04425, EC 4.2.1.99). Catalysed by aconitate hydratase A / 2-methylisocitrate dehydratase: acnA.
  Pyruvate => Acetyl-CoA. Pyruvate + CoA + NAD+ <=> Acetyl-CoA + CO2 + NADH + H+ (R00209, EC 1.2.1.104). Catalysed by pyruvate dehydrogenase E1 component subunit alpha: pdhA (EUU25_04925); pyruvate dehydrogenase E1 component subunit beta: EUU25_04920; pyruvate dehydrogenase E1 component: EUU25_02380; dihydrolipoyl dehydrogenase: lpdA; pyruvate dehydrogenase E2 component (dihydrolipoyllysine-residue acetyltransferase): EUU25_03885.
  (S)-3-Hydroxybutanoyl-CoA <=> Acetoacetyl-CoA. (S)-3-Hydroxybutanoyl-CoA + NADP+ <=> Acetoacetyl-CoA + NADPH + H+ (R01976, EC 1.1.1.157). Catalysed by 3-hydroxybutyryl-CoA dehydrogenase: EUU25_11950.
  2-Oxoglutarate => Succinyl-CoA. 2-Oxoglutarate + CoA + NAD+ <=> Succinyl-CoA + CO2 + NADH + H+ (R08549, EC 1.2.1.105). Catalysed by 2-oxoglutarate dehydrogenase E1 component: EUU25_12500; dihydrolipoyl dehydrogenase: lpdA; 2-oxoglutarate dehydrogenase E2 component (dihydrolipoamide succinyltransferase): odhB.
  alpha-D-Glucose 6-phosphate <=> beta-D-Fructose 6-phosphate (R02740, EC 5.3.1.9). Catalysed by glucose-6-phosphate isomerase: EUU25_04005.
  L-Serine => Ammonia + Pyruvate. L-Serine <=> Pyruvate + Ammonia (R00220, EC 4.3.1.17, 4.3.1.19). Catalysed by L-serine dehydratase: EUU25_15735; threonine dehydratase: EUU25_00995, EUU25_04050.
  Formate => CO2. Formate + NAD+ <=> H+ + CO2 + NADH (R00519, EC 1.17.1.9). Catalysed by formate dehydrogenase major subunit: EUU25_02250; formate dehydrogenase subunit delta: EUU25_02245; formate dehydrogenase subunit gamma: EUU25_02265.
  Dimethylamine => Methylamine. Dimethylamine + H2O + Electron-transferring flavoprotein <=> Methylamine + Formaldehyde + Reduced electron-transferring flavoprotein (R01588, EC 1.5.8.1). Catalysed by dimethylamine/trimethylamine dehydrogenase: EUU25_06940, ndpC (EUU25_06985).
  Trimethylamine => Dimethylamine. Trimethylamine + H2O + Electron-transferring flavoprotein <=> Dimethylamine + Formaldehyde + Reduced electron-transferring flavoprotein (R02511, EC 1.5.8.2). Catalysed by dimethylamine/trimethylamine dehydrogenase: EUU25_06940, ndpC.
  Formaldehyde => Formate. S-Formylglutathione + H2O <=> Formate + Glutathione (R00527, EC 3.1.2.12). Catalysed by S-formylglutathione hydrolase: fghA (EUU25_12530).
  Formaldehyde => Formate. S-(Hydroxymethyl)glutathione + NAD+ <=> S-Formylglutathione + NADH + H+ (R06983, EC 1.1.1.284). Catalysed by S-(hydroxymethyl)glutathione dehydrogenase / alcohol dehydrogenase: EUU25_02270, EUU25_08625, EUU25_13705.
  D-Glucono-1,5-lactone => D-Gluconic acid. D-Glucono-1,5-lactone + H2O <=> D-Gluconic acid (R01519, EC 3.1.1.17). Catalysed by gluconolactonase: EUU25_11260.

## Modules complete in this genome
  Serine biosynthesis, glycerate-3P => serine (M00020)
  Cysteine biosynthesis, serine => cysteine (M00021)
  Citrate cycle, first carbon oxidation, oxaloacetate => 2-oxoglutarate (M00010)
  Citrate cycle, second carbon oxidation, 2-oxoglutarate => oxaloacetate (M00011)
  Glyoxylate cycle (M00012)
  Glycolysis, core module involving three-carbon compounds (M00002)
  Pentose phosphate pathway (Pentose phosphate cycle) (M00004)
  PRPP biosynthesis, ribose-5P => PRPP (M00005)
  Pentose phosphate pathway, oxidative phase, glucose-6P => ribulose-5P (M00006)
  Pentose phosphate pathway, non-oxidative phase, fructose-6P => ribose-5P (M00007)
  Entner-Doudoroff pathway, glucose-6P => glyceraldehyde-3P + pyruvate (M00008)
  Citrate cycle (TCA cycle, Krebs cycle) (M00009)
  Propanoyl-CoA metabolism, propanoyl-CoA => succinyl-CoA (M00741)
  Glycine cleavage system (M00621)
  CAM (Crassulacean acid metabolism), dark (M00168)
  Pyruvate oxidation, pyruvate => acetyl-CoA (M00307)
  CAM (Crassulacean acid metabolism), light (M00169)
